Limonene and pinene degradation in an organism or community that the file does not name
Subsystem of 1496.2747.PATRIC.KEGGprot.bhi (csbl/cdifficile_diet_interactions), a genome-scale metabolic model of an organism or community that the file does not name. It holds 3 reactions and 4 genes.
The model file names no subsystems; reactions are grouped by the subsystem or pathway that their identifiers have in BiGG, VMH, KEGG or MetaCyc, so a group may be only a fragment of its pathway.
Gene identifiers with a prefix, such as cdf:CD630_22060, appear to be sequence matches in KEGG and can belong to other species.

reaction | equation | compartment | EC | gene rule | PMID
Perillyl-alcohol:NAD+ oxidoreductase | Perillyl alcohol + NAD ⇌ Perillaldehyde + NADH + H+ | cytosol | 1.1.1.144 | ag:AAC25032 | -
Aldehyde:NAD+ oxidoreductase | H2O + NAD + Perillaldehyde ⇌ Perillic acid + NADH + 2 H+ | cytosol | 1.2.1.3 | cdf:CD630_22060 | -
4-isopropenyl-7-methyloxepan-2-one lactonohydrolase | (4S,7R)-4-Isopropenyl-7-methyl-2-oxo-oxepanone + H2O → (3S)-6-Hydroxy-3-isopropenyl-heptanoate + H+ | cytosol | 3.1.1.83 | lmoi:VV02_16325 or kphy:AOZ06_24390 | -